One subsystem of Leaf33 (apachecolab/GEM-Generation-Pipeline), a genome-scale metabolic model of an organism or community that the file does not name: 15 reactions and 19 genes.

- FADH2 + Ubiquinone-8 -> FAD + Ubiquinol-8 in the cytosol. Succinate dehyrdogenase, encoded by WP_056422796.1 and WP_056422798.1 and WP_056424925.1. MetaNetX MNXR146493.
- Citrate <-> Isocitrate in the cytosol. Aconitate hydratase (EC 4.2.1.3), encoded by WP_056428235.1. Rhea 10336, 10337; KEGG R01324; MetaNetX MNXR191571.
- Cis-Aconitate + H_2O <-> Isocitrate in the cytosol. Aconitase (half-reaction B, Isocitrate hydro-lyase) (EC 4.2.1.3), encoded by WP_056428235.1. Rhea 22144, 22145; KEGG R01900; MetaNetX MNXR191427.
- Isocitrate + NADP+ <-> 2-Oxoglutarate + CO_2 + NADPH in the cytosol. Isocitrate dehydrogenase (NADP) (EC 1.1.1.42), encoded by WP_056424711.1. Rhea 19629, 19630; KEGG R00267; MetaNetX MNXR191121.
- 2-Oxoglutarate + CoA + NAD+ -> CO_2 + NADH + Succinyl-CoA in the cytosol. 2-Oxogluterate dehydrogenase (EC 1.2.1.52, 1.2.4.2, 1.8.1.4, 2.3.1.61), encoded by WP_056426112.1 and WP_082441799.1. Rhea 27786, 27787; KEGG R08549; MetaNetX MNXR190634.
- ATP + CoA + Succinate <-> ADP + Phosphate + Succinyl-CoA in the cytosol. Succinyl-CoA synthetase (ADP-forming) (EC 6.2.1.5), encoded by WP_056426115.1 or (WP_056422793.1 and WP_056426115.1). Rhea 17661, 17662; KEGG R00405; MetaNetX MNXR188878.
- Isocitrate -> Glyoxylate + Succinate in the cytosol. Isocitrate lyase (EC 4.1.3.1), encoded by WP_056421542.1. Rhea 13245, 13246; KEGG R00479; MetaNetX MNXR191123.
- Ubiquinone-8 + Succinate -> Fumarate + Ubiquinol-8 in the cytosol. Succinate dehydrogenase (irreversible), no gene assigned. MetaNetX MNXR99641.
- Fumarate + H_2O <-> L-Malate in the cytosol. Fumarase (EC 4.2.1.2), encoded by WP_056422245.1 or WP_056426570.1. Rhea 12460, 12461; KEGG R01082; MetaNetX MNXR99705.
- L-Malate + NAD+ <-> H+ + NADH + Oxaloacetate in the cytosol. Malate dehydrogenase (EC 1.1.1.299, 1.1.1.37), encoded by WP_056427079.1 or WP_056427566.1. Rhea 21432, 21433; KEGG R00342; MetaNetX MNXR101439.
- Acetyl-CoA + H_2O + Oxaloacetate -> Citrate + CoA + H+ in the cytosol. Citrate synthase (EC 2.3.3.1, 2.3.3.16, 2.3.3.3), encoded by WP_056425420.1. Rhea 16845, 16846; KEGG R00351; MetaNetX MNXR190844.
- Citrate <-> Cis-Aconitate + H_2O in the cytosol. Aconitase (half-reaction A, Citrate hydro-lyase) (EC 4.2.1.3), encoded by WP_056428235.1. Rhea 10228, 10229; KEGG R01325; MetaNetX MNXR154367.
- Citrate -> Acetate + Oxaloacetate in the cytosol. Citrate lyase (EC 4.1.3.6), encoded by WP_056424854.1 or WP_056428923.1. Rhea 10760, 10761; KEGG R00362; MetaNetX MNXR96731.
- ATP + Oxaloacetate -> ADP + CO_2 + Phosphoenolpyruvate in the cytosol. Phosphoenolpyruvate carboxykinase (EC 4.1.1.49), encoded by WP_056424865.1. Rhea 18617, 18618; KEGG R00341; MetaNetX MNXR103099.
- L-Malate + NAD+ -> CO_2 + NADH + Pyruvate in the cytosol. Malic enzyme (NAD) (EC 1.1.1.38, 1.1.1.39), encoded by WP_056421721.1. Rhea 12653, 12654; KEGG R00214; MetaNetX MNXR101446.

Subsystem: Citric acid cycle